NADH to cytochrome bd oxidase electron transfer I in an organism or community that the file does not name
Subsystem of 382_genome (pavan-kumar-s/community_modelling), a genome-scale metabolic model of an organism or community that the file does not name. It holds 15 reactions and 25 genes.

1. quinone reductase (rxn05747_c0), EC 7.1.1.2, 1.6.5.3
   H+ + NADH + Menaquinone 7 → NAD + mql7  (cytosol)
   Genes: ((NODE_1_938512_936710 or NODE_1_936507_934981) and NODE_1_934971_933517 and (NODE_1_945021_943687 or NODE_1_1333870_1332242) and NODE_1_948538_947420 and (NODE_1_947311_945524 or NODE_1_1331184_1329481) and NODE_1_943637_943164 and NODE_1_940908_939934 and (NODE_1_1660105_1661016 or NODE_1_151279_153675 or NODE_1_153739_156111 or NODE_2_37061_39502 or NODE_2_274229_275530)) or NODE_1_3334507_3335034 or NODE_2_143262_142675

2. NADH:ubiquinone oxidoreductase (rxn06108_c0), EC 1.6.5.9
   H+ + NADH + Q → NAD + QH2  (cytosol)
   Genes: (NODE_1_938512_936710 or NODE_1_939916_939377 or NODE_1_936507_934981 or NODE_1_939362_938811 or NODE_1_948538_947420) and NODE_1_934971_933517 and (NODE_1_945021_943687 or NODE_1_1333870_1332242) and NODE_1_947311_945524 and NODE_1_1331184_1329481 and NODE_1_945518_945021 and (NODE_1_943631_940908 or NODE_1_943637_943164) and NODE_1_940908_939934 and (NODE_1_1660105_1661016 or NODE_1_151279_153675 or NODE_1_153739_156111 or NODE_2_37061_39502 or NODE_2_274229_275530)

3. cytochrome oxidase bd (ubiquinol-8: 2 protons) (periplasm) (rxn08288_c0), EC 7.1.1.7, 1.10.3.14
   2 H+ [cytosol] + 0.5 O2 [cytosol] + Ubiquinol-8 [cytosol] → H2O [cytosol] + 2 H+ [extracellular space] + Ubiquinone-8 [cytosol]
   Genes: (NODE_1_4010249_4011757 or NODE_2_123420_124919) and (NODE_1_4011836_4012972 or NODE_2_124970_126103)

4. NADH dehydrogenase (ubiquinone-8 & 3 protons) (periplasm) (rxn08972_c0), EC 7.1.1.2, 1.6.5.3
   5 H+ [cytosol] + NADH [cytosol] + Ubiquinone-8 [cytosol] ⇌ NAD [cytosol] + 4 H+ [extracellular space] + Ubiquinol-8 [cytosol]
   Genes: (NODE_1_938512_936710 or NODE_1_936507_934981) and NODE_1_934971_933517 and (NODE_1_945021_943687 or NODE_1_1333870_1332242) and NODE_1_948538_947420 and (NODE_1_947311_945524 or NODE_1_1331184_1329481) and NODE_1_943637_943164 and NODE_1_940908_939934 and (NODE_1_1660105_1661016 or NODE_1_151279_153675 or NODE_1_153739_156111 or NODE_2_37061_39502 or NODE_2_274229_275530)

5. dihydronicotinamide adenine dinucleotide-coenzyme Q reductase (rxn08975_c0), EC 7.1.1.2, 1.6.5.3
   H+ + NADH + Ubiquinone-8 → NAD + Ubiquinol-8  (cytosol)
   Genes: (NODE_1_938512_936710 or NODE_1_936507_934981) and NODE_1_934971_933517 and (NODE_1_945021_943687 or NODE_1_1333870_1332242) and NODE_1_948538_947420 and (NODE_1_947311_945524 or NODE_1_1331184_1329481) and NODE_1_943637_943164 and NODE_1_940908_939934 and (NODE_1_1660105_1661016 or NODE_1_151279_153675 or NODE_1_153739_156111 or NODE_2_37061_39502 or NODE_2_274229_275530)

6. Complex I dehydrogenase (rxn09523_c0), EC 7.1.1.2, 1.6.5.3
   H+ + NADH + Ubiquinone-6 → NAD + Ubiquinol-6  (cytosol)
   Genes: (NODE_1_938512_936710 or NODE_1_936507_934981) and NODE_1_934971_933517 and (NODE_1_945021_943687 or NODE_1_1333870_1332242) and NODE_1_948538_947420 and (NODE_1_947311_945524 or NODE_1_1331184_1329481) and NODE_1_943637_943164 and NODE_1_940908_939934 and (NODE_1_1660105_1661016 or NODE_1_151279_153675 or NODE_1_153739_156111 or NODE_2_37061_39502 or NODE_2_274229_275530)

7. ubiquinol oxidase (rxn12494_c0), EC 7.1.1.7, 1.10.3.14
   4 H+ [cytosol] + O2 [cytosol] + 2 Ubiquinol-8 [cytosol] → 2 H2O [cytosol] + 4 H+ [extracellular space] + 2 Ubiquinone-8 [cytosol]
   Genes: (NODE_1_4010249_4011757 or NODE_2_123420_124919) and (NODE_1_4011836_4012972 or NODE_2_124970_126103)

8. NADH dehydrogenase (menaquinone-7 & 4 protons) (rxn13727_c0), EC 7.1.1.2, 1.6.5.3
   5 H+ [cytosol] + NADH [cytosol] + Menaquinone 7 [cytosol] → NAD [cytosol] + 4 H+ [extracellular space] + mql7 [cytosol]
   Genes: (NODE_1_938512_936710 or NODE_1_936507_934981) and NODE_1_934971_933517 and (NODE_1_945021_943687 or NODE_1_1333870_1332242) and NODE_1_948538_947420 and (NODE_1_947311_945524 or NODE_1_1331184_1329481) and NODE_1_943637_943164 and NODE_1_940908_939934 and (NODE_1_1660105_1661016 or NODE_1_151279_153675 or NODE_1_153739_156111 or NODE_2_37061_39502 or NODE_2_274229_275530)

9. NADH dehydrogenase (methylmenaquinone-7 & 4 protons) (rxn13729_c0), EC 7.1.1.2, 1.6.5.3
   5 H+ [cytosol] + NADH [cytosol] + methylmenaquinone 7 [cytosol] ⇌ NAD [cytosol] + 4 H+ [extracellular space] + methymenaquinol 7 [cytosol]
   Genes: (NODE_1_938512_936710 or NODE_1_936507_934981) and NODE_1_934971_933517 and (NODE_1_945021_943687 or NODE_1_1333870_1332242) and NODE_1_948538_947420 and (NODE_1_947311_945524 or NODE_1_1331184_1329481) and NODE_1_943637_943164 and NODE_1_940908_939934 and (NODE_1_1660105_1661016 or NODE_1_151279_153675 or NODE_1_153739_156111 or NODE_2_37061_39502 or NODE_2_274229_275530)

10. NADH dehydrogenase (menaquinone-8 & 0 protons) (rxn08971_c0), EC 7.1.1.2, 1.6.5.3
   H+ + NADH + Menaquinone 8 → NAD + Menaquinol 8  (cytosol)
   Genes: (NODE_1_938512_936710 or NODE_1_936507_934981) and NODE_1_934971_933517 and (NODE_1_945021_943687 or NODE_1_1333870_1332242) and NODE_1_948538_947420 and (NODE_1_947311_945524 or NODE_1_1331184_1329481) and NODE_1_943637_943164 and NODE_1_940908_939934 and (NODE_1_1660105_1661016 or NODE_1_151279_153675 or NODE_1_153739_156111 or NODE_2_37061_39502 or NODE_2_274229_275530)

11. NADH dehydrogenase (menaquinone-8 & 3 protons) (periplasm) (rxn08973_c0), EC 7.1.1.2, 1.6.5.3
   NAD [cytosol] + 3 H+ [extracellular space] + Menaquinol 8 [cytosol] → 4 H+ [cytosol] + NADH [cytosol] + Menaquinone 8 [cytosol]
   Genes: (NODE_1_938512_936710 or NODE_1_936507_934981) and NODE_1_934971_933517 and (NODE_1_945021_943687 or NODE_1_1333870_1332242) and NODE_1_948538_947420 and (NODE_1_947311_945524 or NODE_1_1331184_1329481) and NODE_1_943637_943164 and NODE_1_940908_939934 and (NODE_1_1660105_1661016 or NODE_1_151279_153675 or NODE_1_153739_156111 or NODE_2_37061_39502 or NODE_2_274229_275530)

12. NADH dehydrogenase (menaquinone-8 & 2 protons) (rxn10123_c0), EC 7.1.1.2, 1.6.5.3
   3 H+ [cytosol] + NADH [cytosol] + Menaquinone 8 [cytosol] → NAD [cytosol] + 2 H+ [extracellular space] + Menaquinol 8 [cytosol]
   Genes: (NODE_1_938512_936710 or NODE_1_936507_934981) and NODE_1_934971_933517 and (NODE_1_945021_943687 or NODE_1_1333870_1332242) and NODE_1_948538_947420 and (NODE_1_947311_945524 or NODE_1_1331184_1329481) and NODE_1_943637_943164 and NODE_1_940908_939934 and (NODE_1_1660105_1661016 or NODE_1_151279_153675 or NODE_1_153739_156111 or NODE_2_37061_39502 or NODE_2_274229_275530)

13. NADH dehydrogenase (demethylmenaquinone-8 & 3 protons) (periplasm) (rxn08974_c0), EC 7.1.1.2, 1.6.5.3
   NAD [cytosol] + 3 H+ [extracellular space] + 2-Demethylmenaquinol 8 [cytosol] → 4 H+ [cytosol] + NADH [cytosol] + 2-Demethylmenaquinone 8 [cytosol]
   Genes: (NODE_1_938512_936710 or NODE_1_936507_934981) and NODE_1_934971_933517 and (NODE_1_945021_943687 or NODE_1_1333870_1332242) and NODE_1_948538_947420 and (NODE_1_947311_945524 or NODE_1_1331184_1329481) and NODE_1_943637_943164 and NODE_1_940908_939934 and (NODE_1_1660105_1661016 or NODE_1_151279_153675 or NODE_1_153739_156111 or NODE_2_37061_39502 or NODE_2_274229_275530)

14. quinone reductase (rxn08976_c0), EC 7.1.1.2, 1.6.5.3
   H+ + NADH + 2-Demethylmenaquinone 8 → NAD + 2-Demethylmenaquinol 8  (cytosol)
   Genes: ((NODE_1_938512_936710 or NODE_1_936507_934981) and NODE_1_934971_933517 and (NODE_1_945021_943687 or NODE_1_1333870_1332242) and NODE_1_948538_947420 and (NODE_1_947311_945524 or NODE_1_1331184_1329481) and NODE_1_943637_943164 and NODE_1_940908_939934 and (NODE_1_1660105_1661016 or NODE_1_151279_153675 or NODE_1_153739_156111 or NODE_2_37061_39502 or NODE_2_274229_275530)) or NODE_1_3334507_3335034 or NODE_2_143262_142675

15. NADH dehydrogenase (demethylmenaquinone-8 & 2.8 protons) (rxn10124_c0), EC 7.1.1.2, 1.6.5.3
   3.8 H+ [cytosol] + NADH [cytosol] + 2-Demethylmenaquinone 8 [cytosol] → NAD [cytosol] + 2.8 H+ [extracellular space] + 2-Demethylmenaquinol 8 [cytosol]
   Genes: (NODE_1_938512_936710 or NODE_1_936507_934981) and NODE_1_934971_933517 and (NODE_1_945021_943687 or NODE_1_1333870_1332242) and NODE_1_948538_947420 and (NODE_1_947311_945524 or NODE_1_1331184_1329481) and NODE_1_943637_943164 and NODE_1_940908_939934 and (NODE_1_1660105_1661016 or NODE_1_151279_153675 or NODE_1_153739_156111 or NODE_2_37061_39502 or NODE_2_274229_275530)